1261637.0 (lanl/friendlyNets), a genome-scale metabolic model of Anaerostipes sp. 992a: subsystems with one or two reactions
The model file names no subsystems; reactions are grouped by the subsystem or pathway that their identifiers have in BiGG, VMH, KEGG or MetaCyc, so a group may be only a fragment of its pathway.

1. (S)-3-Hydroxybutanoyl-CoA:NADP+ oxidoreductase, EC 1.1.1.157
   NADP + (S)-3-Hydroxybutyryl-CoA <=> NADPH + Acetoacetyl-CoA + H+  (cytosol)
   Genes: WP_075670088.1
2. Succinyl-CoA:3-oxoadipate CoA-transferase, EC 2.8.3.6
   Succinyl-CoA + 3-Oxoadipate + 5 H+ <=> 3-Oxoadipyl-CoA + Succinate  (cytosol)
   Genes: WP_075669825.1
Subsystem: Benzoate degradation

1. S-ribosylhomocysteine lyase, EC 4.4.1.21
   S-Ribosylhomocysteine => Homocysteine + 4-5-dihydroxy-2-3-pentanedione  (cytosol)
   Genes: WP_075669533.1
Subsystem: S-adenosyl-L-methionine cycle I

1. D-arabinose-5-phosphate aldose-ketose-isomerase, EC 5.3.1.13
   D-Arabinose5-phosphate <=> D-Ribulose5-phosphate  (cytosol)
   Genes: WP_075672492.1
Subsystem: superpathway of (Kdo)2-lipid A biosynthesis

1. diphosphate phosphohydrolase, EC 3.6.1.1
   H2O + PPi => 2 Phosphate + H+  (cytosol)
   Genes: WP_075671814.1
Subsystem: (aminomethyl)phosphonate degradation

1. ATP:acetate phosphotransferase, EC 2.7.2.1, 2.7.2.15
   ATP + Acetate <=> Acetylphosphate + ADP  (cytosol)
   Genes: WP_075670176.1
2. acetyl-CoA:phosphate acetyltransferase, EC 2.3.1.8
   Phosphate + Acetyl-CoA <=> CoA + Acetylphosphate  (cytosol)
   Genes: WP_075670177.1
Subsystem: Taurine and hypotaurine metabolism

1. acetaldehyde:NAD+ oxidoreductase (CoA-acetylating), EC 1.2.1.10
   Acetaldehyde + NAD + CoA <=> NADH + Acetyl-CoA + H+  (cytosol)
   Genes: WP_075671038.1 or WP_075672045.1 or WP_075669251.1
2. L-Phenylalanine:2-oxoglutarate aminotransferase, EC 2.6.1.1, 2.6.1.5, 2.6.1.57
   2-Oxoglutarate + L-Phenylalanine <=> L-Glutamate + Phenylpyruvate  (cytosol)
   Genes: WP_075670318.1 or WP_075672038.1 or WP_075670330.1 or WP_158022584.1 or WP_075669442.1 or WP_075670318.1 or WP_075670317.1
Subsystem: Phenylalanine metabolism

1. AMP,sulfite:acceptor oxidoreductase (adenosine-5'-phosphosulfate-forming), EC 1.8.99.2
   FADH2 + APS => FAD + AMP + 2 H+ + Sulfite  (cytosol)
   Genes: WP_075672093.1 and WP_075672095.1
2. adenosine 3',5'-bisphosphate,sulfite:oxidized-thioredoxin oxidoreductase (3'-phosphoadenosine-5'-phosphosulfate -forming), EC 1.8.4.8
   3-phosphoadenylylsulfate + trdrd => Adenosine 3-5-bisphosphate + H+ + Sulfite + trdox  (cytosol)
   Genes: WP_075669239.1 or WP_075672147.1
Subsystem: Sulfur metabolism

1. L-Aspartate-4-semialdehyde hydro-lyase (adding pyruvate and cyclizing), EC 4.2.1.52
   L-Aspartate4-semialdehyde + Pyruvate => Dihydrodipicolinate + 2 H2O + H+  (cytosol)
   Genes: WP_075670320.1
Subsystem: L-lysine biosynthesis I

1. glycerol transport in/out via diffusion reversible
   Glycerol [cytosol] <=> Glycerol [extracellular space]
   Genes: WP_075669255.1
Subsystem: glycerol degradation I

1. Superoxide:superoxide oxidoreductase, EC 1.15.1.1
   O2 + H2O2 => 2 O2- + 2 H+  (cytosol)
   Genes: WP_075669130.1
Subsystem: superoxide radicals degradation

1. Butanoyl-CoA:acetate CoA-transferase, EC 2.8.3.8
   Butyryl-CoA + Acetate <=> Butyrate + Acetyl-CoA  (cytosol)
   Genes: WP_075669826.1
2. rxn02527, EC 1.1.1.-
   Butanal + NADH + H+ <=> n-Butanol + NAD  (cytosol)
   Genes: WP_075669687.1
Subsystem: Butanoate metabolism

1. Butanoyl-CoA:acetoacetate CoA-transferase, EC 2.8.3.9
   Acetoacetate + Butyryl-CoA <=> Butyrate + Acetoacetyl-CoA  (cytosol)
   Genes: WP_075669826.1
2. 6-Amino-2-oxohexanoate cyclation
   2-Oxo-6-aminocaproate => delta1-Piperideine-2-carboxylate + H2O + H+  (cytosol)
Subsystem: Lysine degradation

1. Farnesyl diphosphate:Isopentenyl diphosphate farnesyl cistransferase, EC 2.5.1.-
   Farnesyldiphosphate + Isopentenyldiphosphate => trans,trans,cis-Geranylgeranyl diphosphate + PPi + H+  (cytosol)
   Genes: WP_075669902.1
Subsystem: rubber biosynthesis

1. Phosphoenolpyruvate:glycerone phosphotransferase, EC 2.7.1.121
   Phosphoenolpyruvate + Glycerone <=> Pyruvate + Glycerone-phosphate  (cytosol)
   Genes: WP_075670853.1 or WP_075670857.1 or WP_075670857.1 or WP_075670855.1 or WP_075671016.1 or WP_075669512.1
Subsystem: glycerol degradation V

1. F(1)-ATPase, EC 3.6.3.14, 7.1.2.2
   ADP [cytosol] + Phosphate [cytosol] + 4 H+ [extracellular space] <=> H2O [cytosol] + ATP [cytosol] + 3 H+ [cytosol]
   Genes: WP_075671913.1 or WP_075671909.1 or WP_075671911.1 or (WP_075671915.1 and WP_075671921.1 and WP_075671919.1 and WP_075671923.1 and WP_075671917.1)
2. coupling factors (F0, F1 and CF1), EC 3.6.3.14, 7.1.2.2
   ADP [cytosol] + Phosphate [cytosol] + 4 H+ [extracellular space] => H2O [cytosol] + ATP [cytosol] + 3 H+ [cytosol]
Subsystem: ATP biosynthesis

1. alanine racemase, EC 5.1.1.1
   L-Alanine <=> D-Alanine  (cytosol)
   Genes: WP_075669956.1
2. D-AlanineD-Alanine ligase (ADP-forming), EC 6.3.2.4
   ATP + 2 D-Alanine => ADP + Phosphate + H+ + Ala-Ala  (cytosol)
   Genes: WP_075672256.1
Subsystem: D-Alanine metabolism

1. D-lactate dehydrogenase, EC 1.1.-.-, 1.1.2.4, 1.1.5.-
   Ubiquinone-8 + D-Lactate => Ubiquinol-8 + Pyruvate  (cytosol)
   Genes: WP_242946105.1 or WP_075670373.1
Subsystem: superpathway of methylglyoxal degradation

1. succinyl-CoA:acetoacetate CoA-transferase, EC 2.8.3.5
   Succinyl-CoA + Acetoacetate <=> Succinate + Acetoacetyl-CoA  (cytosol)
   Genes: WP_075669825.1 or WP_075669826.1
Subsystem: Synthesis and degradation of ketone bodies

1. geranylgeranyl-diphosphate:isopentenyl-diphosphate transtransferase, EC 2.5.1.81
   Geranylgeranyl diphosphate + Isopentenyldiphosphate => pendp + PPi + H+  (cytosol)
   Genes: WP_075671237.1
Subsystem: ophiobolin F biosynthesis

1. ATP:selenide, water phosphotransferase, EC 2.7.9.3
   Selenide + H2O + ATP => Selenophosphate + Phosphate + AMP + 2 H+  (cytosol)
   Genes: WP_075672468.1
Subsystem: Selenocompound metabolism

1. ATP:D-glucose 6-phosphotransferase, EC 2.7.1.1, 2.7.1.2
   ATP + D-Glucose => ADP + H+ + D-glucose-6-phosphate  (cytosol)
   Genes: WP_075671273.1 or WP_075671024.1
2. dTDP-6-deoxy-L-mannose:NADP+ 4-oxidoreductase, EC 1.1.1.133
   dTDP-rhamnose + NADP <=> dTDP-4-oxo-L-rhamnose + NADPH + H+  (cytosol)
   Genes: WP_075670102.1
Subsystem: Streptomycin biosynthesis

1. 4-Nitrophenyl phosphate phosphohydrolase, EC 3.1.3.1, 3.1.3.2, 3.1.3.41
   4-Nitrophenyl phosphate + H2O => PNP + Phosphate  (cytosol)
   Genes: WP_075671563.1
Subsystem: Aminobenzoate degradation

1. (R)-3-Hydroxytetradecanoly-[acyl-carrier-protein]:UDP-N-acetyl-glucosamine 3-O-(3-hydroxytetradecanoyl)transferase, EC 2.3.1.129
   UDP-N-acetylglucosamine + H+ + HMA => UDP-3-O-(beta-hydroxymyristoyl)-N-acetylglucosamine + ACP  (cytosol)
   Genes: WP_075670633.1
Subsystem: Lipopolysaccharide biosynthesis

1. acyl-[acyl-carrier-protein] synthetase  (n-C10:0), EC 6.2.1.20
   Decanoate + ATP + ACP => PPi + AMP + H+ + Decanoyl-ACP  (cytosol)
   Genes: WP_075670633.1
Subsystem: 9-decynoate biosynthesis

1. ATP:Sedoheptulose 7-phosphate 1-phosphotransferase, EC 2.7.1.11
   ATP + Sedoheptulose7-phosphate => ADP + H+ + Sedoheptulose 1,7-bisphosphate  (cytosol)
   Genes: WP_075670945.1 or WP_075669862.1
Subsystem: sedoheptulose bisphosphate bypass

1. thiamin phosphate synthase, EC 2.5.1.3
   (2R,5Z)-4-methyl-5-[2-(phosphonatooxy)ethylidene]-2,5-dihydro-1,3-thiazole-2-carboxylate + 2 H+ + 4-Amino-2-methyl-5-diphosphomethylpyrimidine => CO2 + PPi + Thiamine phosphate  (cytosol)
   Genes: WP_075669375.1
Subsystem: thiamine diphosphate biosynthesis I (E. coli)

1. ATP:[ThiS] adenylyltransferase, EC 2.7.7.73, 2.7.7.M15
   Adenylated-ThiS-Proteins + PPi => ATP + C-terminal Gly-Gly residue  (cytosol)
   Genes: WP_075670137.1 or WP_075672107.1
2. thiazole synthase, EC 2.8.1.10
   C-terminal Gly-Gly residue + 2 H2O + H+ + (2R,5Z)-4-methyl-5-[2-(phosphonatooxy)ethylidene]-2,5-dihydro-1,3-thiazole-2-carboxylate => Iminoglycine + C-terminal Gly-NH-CH(2)-C(O)SH residue + 1-deoxy-D-xylulose5-phosphate  (cytosol)
   Genes: WP_075671731.1
Subsystem: thiazole biosynthesis II (aerobic bacteria)

1. rxn42709_c0, EC 4.1.99.19
   NADPH + S-Adenosyl-L-methionine + L-Tyrosine <=> p-Cresol + NADP + L-Methionine + 5'-Deoxyadenosine + Iminoglycine  (cytosol)
   Genes: WP_075670136.1
Subsystem: thiazole biosynthesis I (facultative anaerobic bacteria)

1. rxn43581_c0, EC 1.17.7.3
   1-Hydroxy-2-methyl-2-butenyl 4-diphosphate + Oxidized-flavodoxins + H2O <=> Reduced-flavodoxins + 2 H+ + 2-C-methyl-D-erythritol2-4-cyclodiphosphate  (cytosol)
   Genes: WP_075669899.1
Subsystem: methylerythritol phosphate pathway I

1. maltodextrin phosphorylase, EC 2.4.1.1
   Phosphate + Maltotetraose => Glucose-1-phosphate + Amylotriose  (cytosol)
   Genes: WP_075670790.1
Subsystem: glycogen degradation I

1. rxn02989
   2-Amino-3-carboxymuconate semialdehyde => H2O + Quinolinate  (cytosol)
Subsystem: Tryptophan metabolism

1. RXN-8243
   H2O2 + 2-Oxo-6-aminocaproate => 5-Aminopentanoate + H2O + CO2  (cytosol)
Subsystem: L-lysine degradation VII

1. UDP-N-acetyl-D-mannosamine:N-acetyl-beta-D-glucosaminyldiphosphoundecaprenol beta-1,4-N-acetylmannosaminyltransferase, EC 2.4.1.187
   UDP-N-acetyl-D-mannosamine + Undecaprenyl diphospho N-acetyl-glucosamine => N-Acetyl-beta-D-mannosaminyl-1,4-N-acetyl-D- glucosaminyldiphosphoundecaprenol + UDP  (cytosol)
Subsystem: poly(ribitol phosphate) wall teichoic acid biosynthesis I (B. subtilis)

1. UDP-N-acetyl-D-glucosamine:undecaprenyl-phosphate N-acetyl-D-glucosamine phosphotransferase, EC 2.7.8.33
   UDP-N-acetylglucosamine + Undecaprenylphosphate => UMP + Undecaprenyl diphospho N-acetyl-glucosamine  (cytosol)
Subsystem: enterobacterial common antigen biosynthesis

1. UDPglucose:D-glucose-6-phosphate 1-alpha-D-glucosyltransferase, EC 2.4.1.15
   UDP + Trehalose 6-phosphate => UDP-glucose + D-glucose-6-phosphate  (cytosol)
Subsystem: trehalose biosynthesis I

1. pyridoxal 5'-phosphate synthase (glutamine hydrolyzing), EC 4.3.3.6
   L-Glutamine + ribose-5-phosphate + Glyceraldehyde3-phosphate => 3 H2O + Phosphate + Pyridoxal phosphate + L-Glutamate + H+  (cytosol)
Subsystem: pyridoxal 5'-phosphate biosynthesis II

1. (2-aminoethyl)phosphonate,2-oxoglutarate:oxygen oxidoreductase (1-hydroxylating), EC 1.14.11.46
   O2 + 2-Oxoglutarate + Ciliatine => 1-Hydroxy-2-aminoethylphosphonate + CO2 + Succinate  (cytosol)
2. 2-amino-1-hydroxyethylphosphonate:oxygen 1-oxidoreductase (glycine-forming), EC 1.13.11.78
   O2 + 1-Hydroxy-2-aminoethylphosphonate => Phosphate + Glycine + 2 H+  (cytosol)
Subsystem: 2-aminoethylphosphonate degradation III